Fructose and mannose metabolism - Klebsiella michiganensis HKOPL1
KEGG pathway koy00051
Organism: Klebsiella michiganensis HKOPL1 (Prokaryotes > Bacteria > Enterobacteria > Klebsiella)
Genes are placed on KEGG's reference pathway by orthology. The organism may not use every step.
Class: Metabolism > Carbohydrate metabolism

Reactions
D-Fructose 6-phosphate <=> D-Mannose 6-phosphate. D-Mannose 6-phosphate <=> D-Fructose 6-phosphate (R00772, EC 5.3.1.8). Catalysed by mannose-6-phosphate isomerase: J415_15685.
D-Fructose => D-Fructose 6-phosphate. ATP + D-Fructose <=> ADP + D-Fructose 6-phosphate (R00760, EC 2.7.1.4). Catalysed by fructokinase: J415_03645, J415_08935, J415_10015, J415_16640, J415_24175.
D-Fructose 6-phosphate => D-Fructose 1,6-bisphosphate. ATP + D-Fructose 6-phosphate <=> ADP + D-Fructose 1,6-bisphosphate (R00756, EC 2.7.1.11). Catalysed by 6-phosphofructokinase 1: J415_02485, J415_02775; 6-phosphofructokinase 2: J415_14700.
D-Fructose 1,6-bisphosphate => D-Fructose 6-phosphate. D-Fructose 1,6-bisphosphate + H2O <=> D-Fructose 6-phosphate + Orthophosphate (R00762, EC 3.1.3.11). Catalysed by fructose-1,6-bisphosphatase II: glpX (J415_03735); fructose-1,6-bisphosphatase I: J415_00630.
D-Fructose 1,6-bisphosphate <=> D-Glyceraldehyde 3-phosphate. D-Fructose 1,6-bisphosphate <=> Glycerone phosphate + D-Glyceraldehyde 3-phosphate (R01068, EC 4.1.2.13). Catalysed by fructose-bisphosphate aldolase, class II: J415_02760, J415_03635, J415_03640, J415_07200; fructose-bisphosphate aldolase, class I: J415_12100.
D-Glyceraldehyde 3-phosphate <=> Glycerone phosphate (R01015, EC 5.3.1.1). Catalysed by triosephosphate isomerase (TIM): tpiA (J415_03715).
D-Fructose 1-phosphate <=> Glycerone phosphate + D-Glyceraldehyde (R02568, EC 4.1.2.13). Catalysed by fructose-bisphosphate aldolase, class II: J415_02760, J415_03635, J415_03640, J415_07200; fructose-bisphosphate aldolase, class I: J415_12100.
D-Fructose 1-phosphate => D-Fructose 1,6-bisphosphate. ATP + D-Fructose 1-phosphate <=> ADP + D-Fructose 1,6-bisphosphate (R13203, EC 2.7.1.56). Catalysed by 1-phosphofructokinase: fruK (J415_11750).
D-Fructose => D-Fructose 1-phosphate. Protein N(pi)-phospho-L-histidine + D-Fructose <=> Protein histidine + D-Fructose 1-phosphate (R03232, EC 2.7.1.202). Catalysed by fructose PTS system EIIA component: J415_03620; fructose PTS system EIIB component: J415_03625, J415_07480; fructose PTS system EIIBC or EIIC component: J415_03630, J415_06260, J415_07475, J415_11755; fructose PTS system EIID component: J415_24005; fructose PTS system EIIB component: J415_24015; fructose PTS system EIIC component: J415_24010.
D-Mannose => D-Mannose 6-phosphate. Protein N(pi)-phospho-L-histidine + D-Mannose <=> Protein histidine + D-Mannose 6-phosphate (R02630, EC 2.7.1.191). Catalysed by mannose PTS system EIIAB component: J415_13985, J415_21225; mannose PTS system EIIC component: J415_13980, J415_21215; mannose PTS system EIID component: J415_13975, J415_21220.
L-Rhamnose <=> L-Rhamnulose (R02437, EC 5.3.1.14). Catalysed by L-rhamnose isomerase: J415_02540.
L-Rhamnulose => L-Rhamnulose 1-phosphate. ATP + L-Rhamnulose <=> ADP + L-Rhamnulose 1-phosphate (R03014, EC 2.7.1.5). Catalysed by rhamnulokinase: rhaB (J415_02535).
L-Rhamnulose 1-phosphate => (S)-Lactaldehyde + Glycerone phosphate. L-Rhamnulose 1-phosphate <=> Glycerone phosphate + (S)-Lactaldehyde (R02263, EC 4.1.2.19). Catalysed by rhamnulose-1-phosphate aldolase: J415_02545.
L-Rhamnonate => 2-Dehydro-3-deoxy-L-rhamnonate. L-Rhamnonate <=> 2-Dehydro-3-deoxy-L-rhamnonate + H2O (R03774, EC 4.2.1.90). Catalysed by L-rhamnonate dehydratase: J415_11445.
2-Dehydro-3-deoxy-L-rhamnonate => (S)-Lactaldehyde. 2-Dehydro-3-deoxy-L-rhamnonate <=> (S)-Lactaldehyde + Pyruvate (R02261, EC 4.1.2.53). Catalysed by 2-dehydro-3-deoxy-L-rhamnonate aldolase: J415_11455.
D-Sorbitol <=> D-Fructose. D-Sorbitol + NAD+ <=> D-Fructose + NADH + H+ (R00875, EC 1.1.1.14). Catalysed by L-iditol 2-dehydrogenase: J415_19615.
alpha-D-Glucose <=> D-Fructose (R00878, EC 5.3.1.5). Catalysed by xylose isomerase: J415_04130.
D-Sorbitol => Sorbitol 6-phosphate. Protein N(pi)-phospho-L-histidine + D-Sorbitol <=> Protein histidine + Sorbitol 6-phosphate (R05820, EC 2.7.1.198). Catalysed by glucitol/sorbitol PTS system EIIA component: J415_09125, J415_20080; glucitol/sorbitol PTS system EIIB component: srlE (J415_09130); glucitol/sorbitol PTS system EIIC component: srlA (J415_09135).
Sorbitol 6-phosphate <=> Sorbose 1-phosphate. Sorbitol 6-phosphate + NADP+ <=> Sorbose 1-phosphate + NADPH + H+ (R03234, EC 1.1.1.-). Catalysed by L-sorbose 1-phosphate reductase: J415_01650.
Sorbitol 6-phosphate <=> D-Fructose 6-phosphate. Sorbitol 6-phosphate + NAD+ <=> D-Fructose 6-phosphate + NADH + H+ (R07133, EC 1.1.1.140). Catalysed by sorbitol-6-phosphate 2-dehydrogenase: J415_01625, J415_09120.
L-Fucose <=> L-Fuculose (R03163, EC 5.3.1.25, 5.3.1.3). Catalysed by L-fucose/D-arabinose isomerase: fucI (J415_08415).
L-Fuculose => L-Fuculose 1-phosphate. ATP + L-Fuculose <=> ADP + L-Fuculose 1-phosphate (R03241, EC 2.7.1.51). Catalysed by L-fuculokinase: J415_08410.
L-Fuculose 1-phosphate => (S)-Lactaldehyde + Glycerone phosphate. L-Fuculose 1-phosphate <=> Glycerone phosphate + (S)-Lactaldehyde (R02262, EC 4.1.2.17). Catalysed by L-fuculose-phosphate aldolase: J415_08425.
D-Allose => D-Allose 6-phosphate. ATP + D-Allose <=> ADP + D-Allose 6-phosphate (R03576, EC 2.7.1.55). Catalysed by allose kinase: J415_01255.
D-Allose 6-phosphate <=> D-Allulose 6-phosphate (R09030, EC 5.3.1.6). Catalysed by ribose 5-phosphate isomerase B: J415_01225, J415_20075.
D-Allulose 6-phosphate <=> D-Fructose 6-phosphate (R09031, EC 5.1.3.-). Catalysed by D-allulose-6-phosphate 3-epimerase: J415_01250, J415_07720.
L-Sorbose => Sorbose 1-phosphate. Protein N(pi)-phospho-L-histidine + L-Sorbose <=> Protein histidine + Sorbose 1-phosphate (R04076, EC 2.7.1.206). Catalysed by sorbose PTS system EIIA component: J415_01630; sorbose PTS system EIIB component: J415_01635; sorbose PTS system EIIC component: J415_01640; sorbose PTS system EIID component: J415_01645.
alpha-L-Fucopyranose <=> beta-L-Fucopyranose (R10764, EC 5.1.3.29). Catalysed by L-fucose mutarotase: fucU (J415_08405).
D-Mannitol 1-phosphate <=> D-Fructose 6-phosphate. D-Mannitol 1-phosphate + NAD+ <=> D-Fructose 6-phosphate + NADH + H+ (R00758, EC 1.1.1.17). Catalysed by mannitol-1-phosphate 5-dehydrogenase: J415_03995.
Mannitol <=> D-Fructose. Mannitol + NAD+ <=> D-Fructose + NADH + H+ (R00868, EC 1.1.1.11). Catalysed by D-arabinitol 4-dehydrogenase: J415_12125.
D-Mannitol 1-phosphate <=> Mannitol. D-Mannitol 1-phosphate + H2O <=> Mannitol + Orthophosphate (R02167, EC 3.1.3.22). Catalysed by mannitol-1-/sugar-/sorbitol-6-phosphatase: J415_07490, J415_11205; mannitol-1-/sugar-/sorbitol-6-/2-deoxyglucose-6-phosphatase: J415_12140, J415_19370.
Mannitol => D-Mannitol 1-phosphate. Protein N(pi)-phospho-L-histidine + Mannitol <=> Protein histidine + D-Mannitol 1-phosphate (R02704, EC 2.7.1.197). Catalysed by mannitol PTS system EIIA component: J415_12770, J415_14295; mannitol PTS system EIICBA or EIICB component: J415_04000.
